blankName (bioengtaltech/eciYali5-GEM): genome-scale metabolic model of Yarrowia lipolytica CLIB122
File ecCARe_pooled.yml in the GitHub repository bioengtaltech/eciYali5-GEM.
This file was generated using the exportModel function in RAVEN Toolbox 2 and OutputSBML in libSBML

The model has 3977 reactions, 2589 metabolites and 907 genes. Metabolites by compartment: cytoplasm 1476, mitochondrion 283, extracellular 160, peroxisome 125, endoplasmic reticulum membrane 110, lipid particle 91, endoplasmic reticulum 87, Golgi 61, cell envelope 53, mitochondrial membrane 47, nucleus 45, vacuole 18, vacuolar membrane 17, Golgi membrane 16.

Subsystems (reactions, genes):
- Reactions with no subsystem: 1005, 896
- Transport, extracellular: 246, 0
- Transport, mitochondrion: 157, 0
- Exchange: 151, 1
- Purine metabolism: 134, 55
- Fatty acid degradation: 127, 18
- Transport, ER membrane: 108, 0
- Pyrimidine metabolism: 103, 28
- Sphingolipid metabolism: 89, 11
- Alkane metabolism: 89, 13
- Transport, ER to Golgi: 80, 0
- Inositol phosphate metabolism: 78, 26
- Transport, peroxisome: 74, 0
- Glycerophospholipid metabolism: 67, 28
- Transport, nucleus: 60, 0
- Transport, lipid particle: 56, 0
- Terpenoid backbone biosynthesis: 55, 9
- Steroid biosynthesis: 54, 18
- Transport, ER membrane to lipid particle: 48, 0
- Fatty acid metabolism: 44, 13
- Arginine and proline metabolism: 43, 25
- Glycolysis/Gluconeogenesis: 42, 27
- Transport, envelope: 42, 0
- Fatty acid elongation: 41, 6
- Glycerolipid metabolism: 40, 27
- Transport, ER: 40, 0
- Glycine, serine and threonine metabolism: 39, 23
- Phenylalanine, tyrosine and tryptophan biosynthesis: 38, 17
- Valine, leucine and isoleucine biosynthesis: 31, 13
- Glyoxylate and dicarboxylate metabolism: 31, 17
- One carbon pool by folate: 29, 10
- Aminoacyl-tRNA biosynthesis: 29, 26
- Cysteine and methionine metabolism: 28, 20
- Nicotinate and nicotinamide metabolism: 28, 15
- Citrate cycle (TCA cycle): 27, 22
- Fatty acid biosynthesis: 25, 9
- Transport, vacuole: 24, 3
- Pentose and glucuronate interconversions: 23, 14
- Amino sugar and nucleotide sugar metabolism: 22, 16
- Alanine, aspartate and glutamate metabolism: 22, 10
- Transport, ER membrane to cell envelope: 22, 0
- Pyruvate metabolism: 20, 15
- Model specific: 20, 0
- Starch and sucrose metabolism: 19, 21
- Pentose phosphate pathway: 18, 11
- Lysine biosynthesis: 18, 10
- Transport, mitochondrial membrane: 18, 0
- Folate biosynthesis: 17, 9
- Glutathione metabolism: 17, 10
- Glycosylphosphatidylinositol (GPI)-anchor biosynthesis: 16, 9
- Fructose and mannose metabolism: 16, 10
- Transport, vacuolar membrane: 14, 0
- Transport, ER membrane to vacuolar membrane: 14, 0
- Methane metabolism: 14, 12
- Porphyrin and chlorophyll metabolism: 13, 14
- Oxidative phosphorylation: 13, 41
- Tryptophan metabolism: 12, 8
- Pantothenate and CoA biosynthesis: 12, 10
- Transport, Golgi membrane: 12, 0
- Transport, mitochondrion to mitochondrial membrane: 12, 0
- Arachidonic acid metabolism: 12, 1
- Riboflavin metabolism: 11, 9
- Ubiquinone and other terpenoid-quinone biosynthesis: 11, 10
- Transport, Golgi: 10, 0
- N-Glycan biosynthesis: 10, 10
- Histidine metabolism: 10, 8
- Galactose metabolism: 9, 5
- Thiamine metabolism: 9, 4
- Transport, ER membrane to Golgi membrane: 9, 0
- Transport, ER membrane to mitochondrial membrane: 8, 0
- Sulfur metabolism: 7, 8
- Vitamin B6 metabolism: 7, 3
- Transport, ER to ER membrane: 7, 0
- Propanoate metabolism: 6, 5
- Biotin metabolism: 6, 3
- Exchange and demand reactions: 6, 0
- Valine, leucine and isoleucine degradation: 6, 6
- Nitrogen metabolism: 5, 0
- beta-Alanine metabolism: 5, 5
- Synthesis and degradation of ketone bodies: 5, 3
- ATPase: 4, 14
- Thioredoxin: 4, 5
- Lysine degradation: 4, 3
- Butanoate metabolism: 3, 3
- Phenylalanine metabolism: 3, 3
- Fatty acid desaturation: 2, 1
- Transport, ER membrane to nucleus: 2, 0
- C5-branched dibasic acid metabolism: 2, 2
- Carbon metabolism: 2, 1
- Taurine and hypotaurine metabolism: 1, 1
- Polyprenyl biosynthesis: 1, 1
- Transport, golgi: 1, 0
- Maintenance: 1, 1
- Diphtamide biosynthesis: 1, 1
- Cysteine and methionine metabolism, one carbon pool by folate: 1, 1

Biomass reaction biomass pseudoreaction: 21.1393 ATP + protein + lipids + carbohydrate + DNA + RNA + ion + 21.1393 H2O => 21.1393 H+_p+1 + biomass + 21.1393 ADP + 21.1393 phosphate